Path2Models BMID000000140225: Lysine biosynthesis
Organism: Xanthomonas axonopodis pv. citrumelo F1
16 reactions and 17 genes.
The model assigns no subsystems; reactions are grouped by the KEGG pathway of their KEGG reaction, so a group may be only a fragment of its pathway. Arrows are two-way because the pipeline did not curate directions.

1. ATP:L-aspartate 4-phosphotransferase, EC 2.7.2.4
   ATP + L-aspartate(1-) ⇌ 4-phosphonato-L-aspartic acid(2-) + ADP  (intracellular)
   Genes: XACM_1846 or XACM_2843

2. L-Aspartate-4-semialdehyde:NADP+ oxidoreductase (phosphorylating), EC 1.2.1.11
   H(+) + 4-phosphonato-L-aspartic acid(2-) + NADPH ⇌ L-aspartate 4-semialdehyde + NADP(+) + phosphate  (intracellular)
   Genes: XACM_2664

3. L-Homoserine:NAD+ oxidoreductase, EC 1.1.1.3
   H(+) + NADH(2-) + L-aspartate 4-semialdehyde ⇌ L-homoserine zwitterion + NAD(+)  (intracellular)
   Genes: XACM_1846 or XACM_2960

4. L-homoserine:NADP+ oxidoreductase, EC 1.1.1.3
   H(+) + L-aspartate 4-semialdehyde + NADPH ⇌ L-homoserine zwitterion + NADP(+)  (intracellular)
   Genes: XACM_1846 or XACM_2960

5. 2,3,4,5-Tetrahydrodipicolinate:NADP+ oxidoreductase, EC 1.3.1.26
   H(+) + NADPH + (S)-2,3-dihydrodipicolinate ⇌ (S)-2,3,4,5-tetrahydrodipicolinate(2-) + NADP(+)  (intracellular)
   Genes: XACM_1887

6. 2,3,4,5-Tetrahydrodipicolinate:NAD+ oxidoreductase, EC 1.3.1.26
   H(+) + NADH(2-) + (S)-2,3-dihydrodipicolinate ⇌ (S)-2,3,4,5-tetrahydrodipicolinate(2-) + NAD(+)  (intracellular)
   Genes: XACM_1887

7. Succinyl-CoA:2,3,4,5-tetrahydropyridine-2,6-dicarboxylate N-succinyltransferase, EC 2.3.1.117
   H2O + (S)-2,3,4,5-tetrahydrodipicolinate(2-) + succinyl-CoA(5-) ⇌ CoA + L-2-succinylamino-6-oxoheptanedioate(3-)  (intracellular)
   Genes: XACM_1419

8. N-Succinyl-L-2,6-diaminoheptanedioate:2-oxoglutarate amino-transferase, EC 2.6.1.17
   L-2-succinylamino-6-oxoheptanedioate(3-) + L-glutamate ⇌ N-(3-carboxylatopropionyl)-LL-2,6-diaminopimelate(2-) + 2-oxoglutarate  (intracellular)
   Genes: XACM_3316

9. L-2-aminoadipate:2-oxoglutarate aminotransferase, EC 2.6.1.39
   2-oxoglutarate + L-2-aminoadipate ⇌ 2-oxoadipate(2-) + L-glutamate  (intracellular)
   Genes: XACM_1885

10. N-Succinyl-LL-2,6-diaminoheptanedioate amidohydrolase, EC 3.5.1.18
   succinate(2-) + (2S,6S)-2,6-diaminopimelic acid dizwitterion ⇌ N-(3-carboxylatopropionyl)-LL-2,6-diaminopimelate(2-) + H2O  (intracellular)
   Genes: XACM_1421

11. L-aspartate-4-semialdehyde hydro-lyase [adding pyruvate and cyclizing; (2S,4S)-4-hydroxy-2,3,4,5-tetrahydrodipicolinate-forming], EC 4.3.3.-, 4.3.3.7
   pyruvate + L-aspartate 4-semialdehyde ⇌ H(+) + H2O + (4S)-4-hydroxy-2,3,4,5-tetrahydro-(2S)-dipicolinate  (intracellular)
   Genes: XACM_1782 or XACM_2527

12. UDP-N-acetylmuramoyl-L-alanyl-D-glutamyl-meso-2,6-diaminoheptanedioate:D-alanyl-D-alanine ligase(ADP-forming), EC 6.3.2.10, 6.3.2.15
   H(+) + UDP-N-acetylmuramoyl-L-alanyl-D-glutamyl-6-carboxy-L-lysyl-D-alanyl-D-alanine + ADP + phosphate ⇌ UDP-N-acetylmuramoyl-L-alanyl-D-gamma-glutamyl-meso-2,6-diaminoheptanedioate(4-) + ATP + D-alanyl-D-alanine  (intracellular)
   Genes: XACM_0772

13. UDP-N-acetylmuramoyl-L-alanyl-D-glutamate:(L)-meso-2,6-diaminoheptanedioate gamma-ligase (ADP-forming), EC 6.3.2.13
   H(+) + UDP-N-acetylmuramoyl-L-alanyl-D-gamma-glutamyl-meso-2,6-diaminoheptanedioate(4-) + ADP + phosphate ⇌ ATP + meso-2,6-diaminopimelic acid dizwitterion + UDP-N-acetylmuramoyl-L-alanyl-D-glutamate(4-)  (intracellular)
   Genes: XACM_0771

14. LL-2,6-Diaminoheptanedioate 2-epimerase, EC 5.1.1.7
   (2S,6S)-2,6-diaminopimelic acid dizwitterion ⇌ meso-2,6-diaminopimelic acid dizwitterion  (intracellular)
   Genes: XACM_0635

15. meso-2,6-diaminoheptanedioate carboxy-lyase (L-lysine-forming), EC 4.1.1.20
   H(+) + meso-2,6-diaminopimelic acid dizwitterion ⇌ CO(2) + L-lysinium(1+)  (intracellular)
   Genes: XACM_2843 or XACM_3097

16. 2-Hydroxybutane-1,2,4-tricarboxylate hydro-lyase, EC 4.2.1.114, 4.2.1.36, 4.2.1.79
   H2O + but-1-ene-1,2,4-tricarboxylate ⇌ (2R)-homocitrate  (intracellular)
   Genes: XACM_1105 or XACM_1904